CL_bin_12_pep (JianfengLiu1/Biohydrogen_GEMs_iMeta): Glycine and Serine Metabolism
Organism: an organism or community that the file does not name
6 reactions and 1 gene.
The model file names no subsystems; reactions are grouped by the subsystem or pathway that their identifiers have in BiGG, VMH, KEGG or MetaCyc, so a group may be only a fragment of its pathway.

reaction | equation | compartment | EC | gene rule | PMID
4HTHRA: 4-hydroxy-L-threonine aldolase | 4-Hydroxy-L-threonine <-> Glycolaldehyde + Glycine | cytosol | - | - | -
GHMT2r: Glycine hydroxymethyltransferase, reversible | L-Serine + 5,6,7,8-Tetrahydrofolate <-> Glycine + H2O + 5,10-Methylenetetrahydrofolate | cytosol | 2.1.2.1 | - | -
DSERDHr: D-serine dehydrogenase | NADP+ + D-Serine <-> 2-Aminomalonate semialdehyde + H+ + NADPH | cytosol | - | CL_bin_12_GM000022 | -
LSERDHr: L-serine dehydrogenase | NADP+ + L-Serine <-> 2-Aminomalonate semialdehyde + H+ + NADPH | cytosol | 1.1.1.276 | CL_bin_12_GM000022 | -
PGCD: Phosphoglycerate dehydrogenase | 3-Phospho-D-glycerate + NAD+ -> 3-Phosphohydroxypyruvate + H+ + NADH | cytosol | 1.1.1.95 | - | -
PSERT: Phosphoserine transaminase | 3-Phosphohydroxypyruvate + L-Glutamate -> O-Phospho-L-serine + 2-Oxoglutarate | cytosol | 2.6.1.52 | - | -